AGORA2 Dietzia cinnamea NBRC 102147, a genome-scale metabolic model of Dietzia cinnamea NBRC 102147: subsystems with one or two reactions

Carbon fixation pathways in prokaryotes
1. 3-Hydroxypropionyl-CoA hydro-lyase
   3-hydroxypropanoyl-CoA(4-) <-> H2O + acryloyl-CoA(4-)  (cytosol)
   Genes: DCI01S_RS12095 or DCI01S_RS02485 or DCI01S_RS05715 or DCI01S_RS06875 or DCI01S_RS00805 or DCI01S_RS05730 or DCI01S_RS13320 or DCI01S_RS00660 or DCI01S_RS12050 or DCI01S_RS15085 or DCI01S_RS11560 or DCI01S_RS00195 or DCI01S_RS14850

Pentose and glucuronate interconversions
1. L-arabinitol:NADP oxidoreductase, EC 1.1.1.21
   L-arabinitol + NADP+ <-> L-arabinose + H+ + NADPH  (cytosol)
   Genes: DCI01S_RS12825

Nucleotide sugar metabolism
1. Glucose-1-Phosphate Thymidylyltransferase, EC 2.7.7.24
   dTTP + D-Glucose 1-phosphate + H+ -> dTDP-glucose(2-) + Diphosphate  (cytosol)
   Genes: DCI01S_RS11520
2. DTDPglucose 4, 6-Dehydratase, EC 4.2.1.46
   dTDP-glucose(2-) -> dTDP-4-dehydro-6-deoxy-alpha-D-glucose(2-) + H2O  (cytosol)
   Genes: DCI01S_RS11515

tRNA Charging
1. glutamyl-tRNA reductase, EC 1.2.1.70
   L-Glutamyl-tRNA(Glu) + H+ + NADPH -> L-Glutamate 1-semialdehyde + NADP+ + tRNA (Glu)  (cytosol)
   Genes: DCI01S_RS03660
2. Glutamyl-tRNA synthetase, EC 6.1.1.17
   ATP + L-glutamate + tRNA (Glu) -> AMP + L-Glutamyl-tRNA(Glu) + Diphosphate  (cytosol)
   Genes: DCI01S_RS02590

Tetrahydrobiopterin metabolism
1. GTP Cyclohydrolase I, EC 3.5.4.16
   GTP + H2O -> 7,8-dihydroneopterin 3-triphosphate(4-) + Formate + H+  (cytosol)
   Genes: DCI01S_RS00605

Ascorbate and aldarate metabolism
1. L-gulono-1,4-lactone oxidase (EC 1.1.3.8)
   L-ascorbate + H+ <-> L-xylo-Hexulonolactone  (cytosol)
   Genes: DCI01S_RS01685
2. L-gulono-1,4-lactone oxidase (EC 1.1.3.8)
   L-gulono-1,4-lactone + O2 -> Hydrogen peroxide + L-xylo-Hexulonolactone  (cytosol)
   Genes: DCI01S_RS01685

Miscellaneous
1. Carboxylic Acid Dissociation, EC 4.2.1.1
   CO2 + H2O <-> H+ + Bicarbonate  (cytosol)
   Genes: DCI01S_RS00500 or DCI01S_RS06625 or DCI01S_RS04455

Squalene and cholesterol synthesis
1. Isopentenyl-Diphosphate D-Isomerase, EC 5.3.3.2
   Isopentenyl diphosphate <-> Dimethylallyl diphosphate  (cytosol)
   Genes: DCI01S_RS09680

Oxidative phosphorylation
1. Inorganic Diphosphatase, EC 3.6.1.1
   H2O + Diphosphate -> H+ + 2 phosphate  (cytosol)
   Genes: DCI01S_RS00655

Others
1. NADPH protein-disulfide oxidoreductase
   NADP+ + Protein dithiol <-> H+ + NADPH + Protein disulfide  (cytosol)
   Genes: DCI01S_RS09225
2. Peptide-methionine thioredoxin-disulfide S-oxidoreductase
   H2O + Peptide-L-methionine + Oxidized thioredoxin <-> Peptide-L-methionine (R)-S-oxide + Reduced thioredoxin  (cytosol)
   Genes: DCI01S_RS01920

Selenoamino acid metabolism
1. Selenophosphate Synthase, EC 2.7.9.3
   ATP + H2O + Selenide -> AMP + phosphate + Selenophosphate  (cytosol)
   Genes: DCI01S_RS05690

Bile acid synthesis
1. Xanthosine-5-Phosphate:Ammonia Ligase (AMP-Forming), EC 6.3.4.1
   ATP + Ammonium + Xanthosine 5-phosphate -> AMP + GMP + 2 H+ + Diphosphate  (cytosol)